Cardiolipin Biosynthesis CL(11:0/a-15:0/i-19:0/22:0) (SMP0260759)

Organism: Mus musculus
Category: Metabolite Pathway / Metabolic

Description
Cardiolipin (CL) is an important component of the inner mitochondrial membrane where it constitutes about 20% of the total lipid composition. It is essential for the optimal function of numerous enzymes that are involved in mitochondrial energy metabolism (Wikipedia). Cardiolipin biosynthesis occurs mainly in the mitochondria, but there also exists an alternative synthesis route for CDP-diacylglycerol that takes place in the endoplasmic reticulum. This second route may supplement this pathway. All membrane-localized enzymes are coloured dark green in the image. First, dihydroxyacetone phosphate (or glycerone phosphate) from glycolysis is used by the cytosolic enzyme glycerol-3-phosphate dehydrogenase [NAD(+)] to synthesize sn-glycerol 3-phosphate. Second, the mitochondrial outer membrane enzyme glycerol-3-phosphate acyltransferase esterifies an acyl-group to the sn-1 position of sn-glycerol 3-phosphate to form 1-acyl-sn-glycerol 3-phosphate (lysophosphatidic acid or LPA). Third, the enzyme 1-acyl-sn-glycerol-3-phosphate acyltransferase converts LPA into phosphatidic acid (PA or 1,2-diacyl-sn-glycerol 3-phosphate) by esterifying an acyl-group to the sn-2 position of the glycerol backbone. PA is then transferred to the inner mitochondrial membrane to continue cardiolipin synthesis. Fourth, magnesium-dependent phosphatidate cytidylyltransferase catalyzes the conversion of PA into CDP-diacylglycerol. Fifth, CDP-diacylglycerol--glycerol-3-phosphate 3-phosphatidyltransferase synthesizes phosphatidylglycerophosphate (PGP). Sixth, phosphatidylglycerophosphatase and protein-tyrosine phosphatase dephosphorylates PGP to form phosphatidylglycerol (PG). Last, cardiolipin synthase catalyzes the synthesis of cardiolipin by transferring a phosphatidyl group from a second CDP-diacylglycerol to PG. It requires a divalent metal cation cofactor.

References
PMID 3027100, PMID 3755721, PMID 3015943, PMID 1721057, PMID 16682971, PMID 16141072